HOT1A3_Majority_nogap_model_SEED_model (wosnat/HOT1A3-model): Aminobenzoate degradation
Organism: an organism or community that the file does not name
5 reactions and 8 genes.
The model file names no subsystems; reactions are grouped by the subsystem or pathway that their identifiers have in BiGG, VMH, KEGG or MetaCyc, so a group may be only a fragment of its pathway.

1. rxn07624 (rxn07624_c0), EC 2.3.1.-
   CoA + 3-Hydroxy-5-oxohexanoyl-CoA <-> Acetyl-CoA + H+ + (S)-3-Hydroxybutyryl-CoA  (cytosol_0)
   Genes: ACZ81_RS13790 or ACZ81_RS04785 or ACZ81_RS05590 or ACZ81_RS05380

2. 4-Nitrophenyl phosphate phosphohydrolase (rxn02166_c0), EC 3.1.3.1, 3.1.3.2, 3.1.3.41
   H2O + 4-Nitrophenyl phosphate -> Phosphate + PNP  (cytosol_0)
   Genes: ACZ81_RS11835 or ACZ81_RS14895

3. 4 hydroxybenzoate carboxy lyase phenol forming (rxn00921_c0), EC 4.1.1.61
   H+ + 4-Hydroxybenzoate -> CO2 + Phenol  (cytosol_0)
   Genes: ACZ81_RS00880

4. rxn07627 (rxn07627_c0), EC 1.14.13.-
   NADPH + O2 + H+ + Thiobenzamide -> H2O + NADP + Thiobenzamide S-oxide  (cytosol_0)
   Genes: ACZ81_RS13550

5. rxn07628 (rxn07628_c0), EC 1.14.13.-
   NADPH + O2 + H+ + Thiobenzamide S-oxide -> H2O + NADP + Thiobenzamide S,S-dioxide  (cytosol_0)
   Genes: ACZ81_RS13550

Genes: ACZ81_RS13790, ACZ81_RS04785, ACZ81_RS05590, ACZ81_RS05380, ACZ81_RS11835, ACZ81_RS14895, ACZ81_RS00880, ACZ81_RS13550